Propanoate metabolism in Dialister succinatiphilus (metagenomic species pangenome msp_0383)
Subsystem of Gut microbiome atlas model msp_0383, a genome-scale metabolic model of Dialister succinatiphilus (metagenomic species pangenome msp_0383). It holds 6 reactions.
The model file names no subsystems; reactions are grouped by the subsystem or pathway that their identifiers have in BiGG, VMH, KEGG or MetaCyc, so a group may be only a fragment of its pathway.

reaction | equation | compartment | EC | gene rule | PMID
(2S,3R)-3-Hydroxybutane-1,2,3-tricarboxylate pyruvate-lyase | Methylisocitrate => Pyruvate + Succinate | cytosol | 4.1.3.30 | - | -
Malonyl-CoA:pyruvate carboxyltransferase | Pyruvate + Malonyl-CoA <=> Acetyl-CoA + Oxaloacetate | cytosol | 2.1.3.1 | - | -
2-Hydroxybutyrate:NAD+ oxidoreductase | NADH + H+ + 2-Oxobutyrate => NAD + 2-Hydroxybutyrate | cytosol | 1.1.1.27 | - | -
Glycerone-phosphate phospho-lyase | Glycerone-phosphate => Phosphate + H+ + 2-Oxopropanal | cytosol | 4.2.3.3 | - | -
Propane-1,2-diol:NAD+ oxidoreductase | NADH + H+ + L-Lactaldehyde => NAD + 1,2-Propanediol | cytosol | 1.1.1.77 | - | -
Propanoyl-CoA:(acceptor) 2,3-oxidoreductase | Propionyl-CoA + Electron-transferring flavoprotein <=> Acrylyl-CoA + Reduced electron-transferring flavoprotein | cytosol | 1.3.99.3 | - | -